SRR9220127.asm1 (Gibbons-Lab/2021_microbiome_course_data): Inositol phosphate metabolism
Organism: an organism or community that the file does not name
3 reactions and 4 genes.
The model file names no subsystems; reactions are grouped by the subsystem or pathway that their identifiers have in BiGG, VMH, KEGG or MetaCyc, so a group may be only a fragment of its pathway.

1. Myo Inositol 1 phosphate synthase, EC 5.5.1.4
   D-Glucose 6-phosphate => 1D-myo-Inositol 1-phosphate  (cytosol)
   Genes: k141_648_110 or k141_824_2

2. 1D-myo-inositol-3-phosphate lyase (isomerizing), EC 5.5.1.4
   D-Glucose 6-phosphate <=> 1D-myo-Inositol 3-phosphate  (cytosol)
   Genes: k141_824_2

3. 1D-myo-Inositol 3-phosphate phosphohydrolase, EC 3.1.3.25
   H2O + 1D-myo-Inositol 3-phosphate => Myo-Inositol + Phosphate  (cytosol)
   Genes: k141_240_171 or k141_648_259

Genes: k141_648_110, k141_824_2, k141_240_171, k141_648_259